bin_145 (David-Lee86/min-com-choc): glucose and glucose-1-phosphate degradation
Organism: an organism or community that the file does not name
5 reactions and 7 genes.

1. D-glucose:ubiquinone oxidoreductase (RXN0-6373)
   a ubiquinone [cytosol] + D-glucopyranose [extracellular] → a ubiquinol [cytosol] + D-glucono-1,5-lactone [extracellular]
   Genes: (bin_145_contig3_2670_3542_-) or (bin_145_contig3_4566_5063_-) or (bin_145_contig7_49741_52119_+) or (bin_145_contig3_3565_4479_-)

2. D-Glucose-1-phosphate phosphohydrolase (GLUCOSE-1-PHOSPHAT-RXN)
   H2O + α-D-glucopyranose 1-phosphate → phosphate + D-glucopyranose  (cytosol)
   Genes: bin_145_contig24_131640_132236_-

3. ATP:D-glucose 6-phosphotransferase (GLUCOKIN-RXN)
   D-glucopyranose + ATP → D-glucopyranose 6-phosphate + ADP + H+  (cytosol)
   Genes: bin_145_contig14_35963_36655_-

4. alpha-D-Glucose 1-phosphate 1,6-phosphomutase (PHOSPHOGLUCMUT-RXN)
   α-D-glucopyranose 1-phosphate ⇌ D-glucopyranose 6-phosphate  (cytosol)
   Genes: bin_145_contig27_11971_13611_+

5. D-Glucono-1,5-lactone lactonohydrolase (GLUCONOLACT-RXN)
   D-glucono-1,5-lactone + H2O → H+ + D-gluconate  (cytosol)